A KEGG organism pathway
Organism: Teleopsis dalmanni (Malaysian stalk-eyed fly) (Eukaryotes > Animals > Insects > Diptera)
The steps and any description are KEGG's general ones. This genome's genes are matched to them by orthology.

[Reaction sequence 1]
1. Acetyl-[acyl-carrier protein] + Malonyl-[acyl-carrier protein] => Acetoacetyl-[acp]. Acetyl-[acyl-carrier protein] + Malonyl-[acyl-carrier protein] <=> Acetoacetyl-[acp] + CO2 + Acyl-carrier protein (R04355, EC 2.3.1.179, 2.3.1.85). Catalysed by fatty acid synthase, animal type: FASN3 (119684795), FASN1 (119689172); 3-oxoacyl-[acyl-carrier-protein] synthase II: 119680640, 119685468.
2. Acetoacetyl-[acp] => (3R)-3-Hydroxybutanoyl-[acyl-carrier protein]. (3R)-3-Hydroxybutanoyl-[acyl-carrier protein] + NADP+ <=> Acetoacetyl-[acp] + NADPH + H+ (R04533, EC 1.1.1.100, 2.3.1.85, 1.1.1.-). Catalysed by 3-oxoacyl-[acyl-carrier protein] reductase: 119664963; fatty acid synthase, animal type: FASN3, FASN1; carbonyl reductase 4 / 3-oxoacyl-[acyl-carrier protein] reductase beta subunit: 119688837.
3. (3R)-3-Hydroxybutanoyl-[acyl-carrier protein] => But-2-enoyl-[acyl-carrier protein]. (3R)-3-Hydroxybutanoyl-[acyl-carrier protein] <=> But-2-enoyl-[acyl-carrier protein] + H2O (R04428, EC 2.3.1.85). Catalysed by fatty acid synthase, animal type: FASN3, FASN1.
4. But-2-enoyl-[acyl-carrier protein] => Butyryl-[acp]. Butyryl-[acp] + NADP+ <=> But-2-enoyl-[acyl-carrier protein] + NADPH + H+ (R04430, EC 2.3.1.85, 1.3.1.-). Catalysed by fatty acid synthase, animal type: FASN3, FASN1; mitochondrial enoyl-[acyl-carrier protein] reductase / trans-2-enoyl-CoA reductase: 119677430.
5. Butyryl-[acp] + Malonyl-[acyl-carrier protein] => 3-Oxohexanoyl-[acp]. Butyryl-[acp] + Malonyl-[acyl-carrier protein] <=> 3-Oxohexanoyl-[acp] + CO2 + Acyl-carrier protein (R04952, EC 2.3.1.179, 2.3.1.85). Catalysed by fatty acid synthase, animal type: FASN3, FASN1; 3-oxoacyl-[acyl-carrier-protein] synthase II: 119680640, 119685468.
6. 3-Oxohexanoyl-[acp] => (3R)-3-Hydroxyhexanoyl-[acyl-carrier protein]. (3R)-3-Hydroxyhexanoyl-[acyl-carrier protein] + NADP+ <=> 3-Oxohexanoyl-[acp] + NADPH + H+ (R04953, EC 1.1.1.100, 2.3.1.85, 1.1.1.-). Catalysed by 3-oxoacyl-[acyl-carrier protein] reductase: 119664963; fatty acid synthase, animal type: FASN3, FASN1; carbonyl reductase 4 / 3-oxoacyl-[acyl-carrier protein] reductase beta subunit: 119688837.
7. (3R)-3-Hydroxyhexanoyl-[acyl-carrier protein] => trans-Hex-2-enoyl-[acp]. (3R)-3-Hydroxyhexanoyl-[acyl-carrier protein] <=> trans-Hex-2-enoyl-[acp] + H2O (R04954, EC 2.3.1.85). Catalysed by fatty acid synthase, animal type: FASN3, FASN1.
8. trans-Hex-2-enoyl-[acp] => Hexanoyl-[acp]. Hexanoyl-[acp] + NADP+ <=> trans-Hex-2-enoyl-[acp] + NADPH + H+ (R04956, EC 2.3.1.85, 1.3.1.-). Catalysed by fatty acid synthase, animal type: FASN3, FASN1; mitochondrial enoyl-[acyl-carrier protein] reductase / trans-2-enoyl-CoA reductase: 119677430.
9. Hexanoyl-[acp] + Malonyl-[acyl-carrier protein] => 3-Oxooctanoyl-[acp]. Hexanoyl-[acp] + Malonyl-[acyl-carrier protein] <=> 3-Oxooctanoyl-[acp] + CO2 + Acyl-carrier protein (R04957, EC 2.3.1.179, 2.3.1.85). Catalysed by fatty acid synthase, animal type: FASN3, FASN1; 3-oxoacyl-[acyl-carrier-protein] synthase II: 119680640, 119685468.
10. 3-Oxooctanoyl-[acp] => (3R)-3-Hydroxyoctanoyl-[acyl-carrier protein]. (3R)-3-Hydroxyoctanoyl-[acyl-carrier protein] + NADP+ <=> 3-Oxooctanoyl-[acp] + NADPH + H+ (R04536, EC 1.1.1.100, 2.3.1.85, 1.1.1.-). Catalysed by 3-oxoacyl-[acyl-carrier protein] reductase: 119664963; fatty acid synthase, animal type: FASN3, FASN1; carbonyl reductase 4 / 3-oxoacyl-[acyl-carrier protein] reductase beta subunit: 119688837.
11. (3R)-3-Hydroxyoctanoyl-[acyl-carrier protein] => trans-Oct-2-enoyl-[acp]. (3R)-3-Hydroxyoctanoyl-[acyl-carrier protein] <=> trans-Oct-2-enoyl-[acp] + H2O (R04537, EC 2.3.1.85). Catalysed by fatty acid synthase, animal type: FASN3, FASN1.
12. trans-Oct-2-enoyl-[acp] => Octanoyl-[acp]. Octanoyl-[acp] + NADP+ <=> trans-Oct-2-enoyl-[acp] + NADPH + H+ (R04959, EC 2.3.1.85, 1.3.1.-). Catalysed by fatty acid synthase, animal type: FASN3, FASN1; mitochondrial enoyl-[acyl-carrier protein] reductase / trans-2-enoyl-CoA reductase: 119677430.
13. Octanoyl-[acp] + Malonyl-[acyl-carrier protein] => 3-Oxodecanoyl-[acp]. Octanoyl-[acp] + Malonyl-[acyl-carrier protein] <=> 3-Oxodecanoyl-[acp] + CO2 + Acyl-carrier protein (R04960, EC 2.3.1.179, 2.3.1.85). Catalysed by fatty acid synthase, animal type: FASN3, FASN1; 3-oxoacyl-[acyl-carrier-protein] synthase II: 119680640, 119685468.
14. 3-Oxodecanoyl-[acp] => (3R)-3-Hydroxydecanoyl-[acyl-carrier protein]. (3R)-3-Hydroxydecanoyl-[acyl-carrier protein] + NADP+ <=> 3-Oxodecanoyl-[acp] + NADPH (R04534, EC 1.1.1.100, 2.3.1.85, 1.1.1.-). Catalysed by 3-oxoacyl-[acyl-carrier protein] reductase: 119664963; fatty acid synthase, animal type: FASN3, FASN1; carbonyl reductase 4 / 3-oxoacyl-[acyl-carrier protein] reductase beta subunit: 119688837.
15. (3R)-3-Hydroxydecanoyl-[acyl-carrier protein] => trans-Dec-2-enoyl-[acp]. (3R)-3-Hydroxydecanoyl-[acyl-carrier protein] <=> trans-Dec-2-enoyl-[acp] + H2O (R04535, EC 2.3.1.85). Catalysed by fatty acid synthase, animal type: FASN3, FASN1.
16. trans-Dec-2-enoyl-[acp] => Decanoyl-[acp]. Decanoyl-[acp] + NADP+ <=> trans-Dec-2-enoyl-[acp] + NADPH + H+ (R04962, EC 2.3.1.85, 1.3.1.-). Catalysed by fatty acid synthase, animal type: FASN3, FASN1; mitochondrial enoyl-[acyl-carrier protein] reductase / trans-2-enoyl-CoA reductase: 119677430.
17. Decanoyl-[acp] + Malonyl-[acyl-carrier protein] => 3-Oxododecanoyl-[acp]. Decanoyl-[acp] + Malonyl-[acyl-carrier protein] <=> 3-Oxododecanoyl-[acp] + CO2 + Acyl-carrier protein (R04963, EC 2.3.1.179, 2.3.1.85). Catalysed by fatty acid synthase, animal type: FASN3, FASN1; 3-oxoacyl-[acyl-carrier-protein] synthase II: 119680640, 119685468.
18. 3-Oxododecanoyl-[acp] => (3R)-3-Hydroxydodecanoyl-[acyl-carrier protein]. (3R)-3-Hydroxydodecanoyl-[acyl-carrier protein] + NADP+ <=> 3-Oxododecanoyl-[acp] + NADPH + H+ (R04964, EC 1.1.1.100, 2.3.1.85, 1.1.1.-). Catalysed by 3-oxoacyl-[acyl-carrier protein] reductase: 119664963; fatty acid synthase, animal type: FASN3, FASN1; carbonyl reductase 4 / 3-oxoacyl-[acyl-carrier protein] reductase beta subunit: 119688837.
19. (3R)-3-Hydroxydodecanoyl-[acyl-carrier protein] => trans-Dodec-2-enoyl-[acp]. (3R)-3-Hydroxydodecanoyl-[acyl-carrier protein] <=> trans-Dodec-2-enoyl-[acp] + H2O (R04965, EC 2.3.1.85). Catalysed by fatty acid synthase, animal type: FASN3, FASN1.
20. trans-Dodec-2-enoyl-[acp] => Dodecanoyl-[acyl-carrier protein]. Dodecanoyl-[acyl-carrier protein] + NADP+ <=> trans-Dodec-2-enoyl-[acp] + NADPH + H+ (R04725, EC 2.3.1.85, 1.3.1.-). Catalysed by fatty acid synthase, animal type: FASN3, FASN1; mitochondrial enoyl-[acyl-carrier protein] reductase / trans-2-enoyl-CoA reductase: 119677430.
21. Dodecanoyl-[acyl-carrier protein] + Malonyl-[acyl-carrier protein] => 3-Oxotetradecanoyl-[acp]. Dodecanoyl-[acyl-carrier protein] + Malonyl-[acyl-carrier protein] <=> 3-Oxotetradecanoyl-[acp] + CO2 + Acyl-carrier protein (R04726, EC 2.3.1.179, 2.3.1.85). Catalysed by fatty acid synthase, animal type: FASN3, FASN1; 3-oxoacyl-[acyl-carrier-protein] synthase II: 119680640, 119685468.
22. 3-Oxotetradecanoyl-[acp] => (3R)-3-Hydroxytetradecanoyl-[acyl-carrier protein]. (3R)-3-Hydroxytetradecanoyl-[acyl-carrier protein] + NADP+ <=> 3-Oxotetradecanoyl-[acp] + NADPH + H+ (R04566, EC 1.1.1.100, 2.3.1.85, 1.1.1.-). Catalysed by 3-oxoacyl-[acyl-carrier protein] reductase: 119664963; fatty acid synthase, animal type: FASN3, FASN1; carbonyl reductase 4 / 3-oxoacyl-[acyl-carrier protein] reductase beta subunit: 119688837.
23. (3R)-3-Hydroxytetradecanoyl-[acyl-carrier protein] => trans-Tetradec-2-enoyl-[acp]. (3R)-3-Hydroxytetradecanoyl-[acyl-carrier protein] <=> trans-Tetradec-2-enoyl-[acp] + H2O (R04568, EC 2.3.1.85). Catalysed by fatty acid synthase, animal type: FASN3, FASN1.
24. trans-Tetradec-2-enoyl-[acp] => Tetradecanoyl-[acp]. Tetradecanoyl-[acp] + NADP+ <=> trans-Tetradec-2-enoyl-[acp] + NADPH + H+ (R04967, EC 2.3.1.85, 1.3.1.-). Catalysed by fatty acid synthase, animal type: FASN3, FASN1; mitochondrial enoyl-[acyl-carrier protein] reductase / trans-2-enoyl-CoA reductase: 119677430.
25. Tetradecanoyl-[acp] + Malonyl-[acyl-carrier protein] => 3-Oxohexadecanoyl-[acp]. Tetradecanoyl-[acp] + Malonyl-[acyl-carrier protein] <=> 3-Oxohexadecanoyl-[acp] + CO2 + Acyl-carrier protein (R04968, EC 2.3.1.179, 2.3.1.85). Catalysed by fatty acid synthase, animal type: FASN3, FASN1; 3-oxoacyl-[acyl-carrier-protein] synthase II: 119680640, 119685468.
26. 3-Oxohexadecanoyl-[acp] => (3R)-3-Hydroxypalmitoyl-[acyl-carrier protein]. (3R)-3-Hydroxypalmitoyl-[acyl-carrier protein] + NADP+ <=> 3-Oxohexadecanoyl-[acp] + NADPH + H+ (R04543, EC 1.1.1.100, 2.3.1.85, 1.1.1.-). Catalysed by 3-oxoacyl-[acyl-carrier protein] reductase: 119664963; fatty acid synthase, animal type: FASN3, FASN1; carbonyl reductase 4 / 3-oxoacyl-[acyl-carrier protein] reductase beta subunit: 119688837.
27. (3R)-3-Hydroxypalmitoyl-[acyl-carrier protein] => trans-Hexadec-2-enoyl-[acp]. (3R)-3-Hydroxypalmitoyl-[acyl-carrier protein] <=> trans-Hexadec-2-enoyl-[acp] + H2O (R04544, EC 2.3.1.85). Catalysed by fatty acid synthase, animal type: FASN3, FASN1.
28. trans-Hexadec-2-enoyl-[acp] => Hexadecanoyl-[acp]. Hexadecanoyl-[acp] + NADP+ <=> trans-Hexadec-2-enoyl-[acp] + NADPH + H+ (R04970, EC 2.3.1.85, 1.3.1.-). Catalysed by fatty acid synthase, animal type: FASN3, FASN1; mitochondrial enoyl-[acyl-carrier protein] reductase / trans-2-enoyl-CoA reductase: 119677430.

[Reaction sequence 2 (genes listed for only part of it)]
1. Palmitoyl-CoA => trans-Hexadec-2-enoyl-CoA. Palmitoyl-CoA + FAD <=> trans-Hexadec-2-enoyl-CoA + FADH2 (R01279, EC 1.3.3.6, 1.3.8.7, 1.3.8.9). Catalysed by acyl-CoA oxidase: 119665362, 119673986, 119674199, 119674310, 119677972, 119680129, 119680133, 119680134, 119680135, 119680136, 119680759, 119680760, 119683428, 119683431, 119683432, 119683433, 119684147, 119687956, 119689231, 119689240, Acox3 (119689277); acyl-CoA dehydrogenase: 119670846, Mcad (119677661); very long chain acyl-CoA dehydrogenase: Acadvl (119687575).
2. trans-Hexadec-2-enoyl-CoA <=> (S)-3-Hydroxyhexadecanoyl-CoA. (S)-3-Hydroxyhexadecanoyl-CoA <=> trans-Hexadec-2-enoyl-CoA + H2O (R04738, EC 4.2.1.17). Catalysed by enoyl-CoA hydratase: 119667479, 119683601, 119684321; enoyl-CoA hydratase / long-chain 3-hydroxyacyl-CoA dehydrogenase: Mtpalpha (119672112).
3. (S)-3-Hydroxyhexadecanoyl-CoA <=> 3-Oxopalmitoyl-CoA. (S)-3-Hydroxyhexadecanoyl-CoA + NAD+ <=> 3-Oxopalmitoyl-CoA + NADH + H+ (R04737, EC 1.1.1.211). Catalysed by enoyl-CoA hydratase / long-chain 3-hydroxyacyl-CoA dehydrogenase: Mtpalpha.
4. 3-Oxopalmitoyl-CoA <=> Tetradecanoyl-CoA + Acetyl-CoA. Tetradecanoyl-CoA + Acetyl-CoA <=> CoA + 3-Oxopalmitoyl-CoA (R03991, EC 2.3.1.16). Catalysed by acetyl-CoA acyltransferase 2: yip2 (119689268); acetyl-CoA acyltransferase: 119679380, Mtpbeta (119679406).
5. Tetradecanoyl-CoA => trans-Tetradec-2-enoyl-CoA. Tetradecanoyl-CoA + FAD <=> trans-Tetradec-2-enoyl-CoA + FADH2 (R03990, EC 1.3.3.6, 1.3.8.7, 1.3.8.9). Catalysed by acyl-CoA oxidase: 119665362, 119673986, 119674199, 119674310, 119677972, 119680129, 119680133, 119680134, 119680135, 119680136, 119680759, 119680760, 119683428, 119683431, 119683432, 119683433, 119684147, 119687956, 119689231, 119689240, Acox3; acyl-CoA dehydrogenase: 119670846, Mcad; very long chain acyl-CoA dehydrogenase: Acadvl.
6. trans-Tetradec-2-enoyl-CoA <=> (S)-3-Hydroxytetradecanoyl-CoA. (S)-3-Hydroxytetradecanoyl-CoA <=> trans-Tetradec-2-enoyl-CoA + H2O (R04740, EC 4.2.1.17). Catalysed by enoyl-CoA hydratase: 119667479, 119683601, 119684321; enoyl-CoA hydratase / long-chain 3-hydroxyacyl-CoA dehydrogenase: Mtpalpha.
7. (S)-3-Hydroxytetradecanoyl-CoA <=> 3-Oxotetradecanoyl-CoA. (S)-3-Hydroxytetradecanoyl-CoA + NAD+ <=> 3-Oxotetradecanoyl-CoA + NADH (R04739, EC 1.1.1.211). Catalysed by enoyl-CoA hydratase / long-chain 3-hydroxyacyl-CoA dehydrogenase: Mtpalpha.
8. 3-Oxotetradecanoyl-CoA <=> Lauroyl-CoA + Acetyl-CoA. Lauroyl-CoA + Acetyl-CoA <=> CoA + 3-Oxotetradecanoyl-CoA (R03858, EC 2.3.1.16). Catalysed by acetyl-CoA acyltransferase 2: yip2; acetyl-CoA acyltransferase: 119679380, Mtpbeta.
9. Lauroyl-CoA => 2-trans-Dodecenoyl-CoA. Lauroyl-CoA + FAD <=> 2-trans-Dodecenoyl-CoA + FADH2 (R03857, EC 1.3.3.6, 1.3.8.7). Catalysed by acyl-CoA oxidase: 119665362, 119673986, 119674199, 119674310, 119677972, 119680129, 119680133, 119680134, 119680135, 119680136, 119680759, 119680760, 119683428, 119683431, 119683432, 119683433, 119684147, 119687956, 119689231, 119689240, Acox3; acyl-CoA dehydrogenase: 119670846, Mcad.
10. 2-trans-Dodecenoyl-CoA <=> (S)-3-Hydroxydodecanoyl-CoA. (S)-3-Hydroxydodecanoyl-CoA <=> 2-trans-Dodecenoyl-CoA + H2O (R04170, EC 4.2.1.17). Catalysed by enoyl-CoA hydratase: 119667479, 119683601, 119684321; enoyl-CoA hydratase / long-chain 3-hydroxyacyl-CoA dehydrogenase: Mtpalpha.
11. (S)-3-Hydroxydodecanoyl-CoA <=> 3-Oxododecanoyl-CoA. (S)-3-Hydroxydodecanoyl-CoA + NAD+ <=> 3-Oxododecanoyl-CoA + NADH + H+ (R04741, EC 1.1.1.211). Catalysed by enoyl-CoA hydratase / long-chain 3-hydroxyacyl-CoA dehydrogenase: Mtpalpha.
12. 3-Oxododecanoyl-CoA <=> Decanoyl-CoA + Acetyl-CoA. Decanoyl-CoA + Acetyl-CoA <=> CoA + 3-Oxododecanoyl-CoA (R04742, EC 2.3.1.16). Catalysed by acetyl-CoA acyltransferase 2: yip2; acetyl-CoA acyltransferase: 119679380, Mtpbeta.
13. Decanoyl-CoA => trans-Dec-2-enoyl-CoA. Decanoyl-CoA + FAD <=> trans-Dec-2-enoyl-CoA + FADH2 (R04754, EC 1.3.3.6, 1.3.8.7). Catalysed by acyl-CoA oxidase: 119665362, 119673986, 119674199, 119674310, 119677972, 119680129, 119680133, 119680134, 119680135, 119680136, 119680759, 119680760, 119683428, 119683431, 119683432, 119683433, 119684147, 119687956, 119689231, 119689240, Acox3; acyl-CoA dehydrogenase: 119670846, Mcad.
14. trans-Dec-2-enoyl-CoA <=> (S)-Hydroxydecanoyl-CoA. (S)-Hydroxydecanoyl-CoA <=> trans-Dec-2-enoyl-CoA + H2O (R04744, EC 4.2.1.17). Catalysed by enoyl-CoA hydratase: 119667479, 119683601, 119684321; enoyl-CoA hydratase / long-chain 3-hydroxyacyl-CoA dehydrogenase: Mtpalpha.
15. (S)-Hydroxydecanoyl-CoA <=> 3-Oxodecanoyl-CoA. (S)-Hydroxydecanoyl-CoA + NAD+ <=> 3-Oxodecanoyl-CoA + NADH + H+ (R04743, EC 1.1.1.211). Catalysed by enoyl-CoA hydratase / long-chain 3-hydroxyacyl-CoA dehydrogenase: Mtpalpha.
16. 3-Oxodecanoyl-CoA <=> Octanoyl-CoA + Acetyl-CoA. Octanoyl-CoA + Acetyl-CoA <=> CoA + 3-Oxodecanoyl-CoA (R03778, EC 2.3.1.16). Catalysed by acetyl-CoA acyltransferase 2: yip2; acetyl-CoA acyltransferase: 119679380, Mtpbeta.
17. Octanoyl-CoA => trans-Oct-2-enoyl-CoA. Octanoyl-CoA + FAD <=> trans-Oct-2-enoyl-CoA + FADH2 (R03777, EC 1.3.3.6, 1.3.8.7). Catalysed by acyl-CoA oxidase: 119665362, 119673986, 119674199, 119674310, 119677972, 119680129, 119680133, 119680134, 119680135, 119680136, 119680759, 119680760, 119683428, 119683431, 119683432, 119683433, 119684147, 119687956, 119689231, 119689240, Acox3; acyl-CoA dehydrogenase: 119670846, Mcad.
18. trans-Oct-2-enoyl-CoA <=> (S)-3-Hydroxyoctanoyl-CoA. (S)-3-Hydroxyoctanoyl-CoA <=> trans-Oct-2-enoyl-CoA + H2O (R04746, EC 4.2.1.17). Catalysed by enoyl-CoA hydratase: 119667479, 119683601, 119684321; enoyl-CoA hydratase / long-chain 3-hydroxyacyl-CoA dehydrogenase: Mtpalpha.
19. (S)-3-Hydroxyoctanoyl-CoA <=> 3-Oxooctanoyl-CoA. (S)-3-Hydroxyoctanoyl-CoA + NAD+ <=> 3-Oxooctanoyl-CoA + NADH + H+ (R04745, EC 1.1.1.211). Catalysed by enoyl-CoA hydratase / long-chain 3-hydroxyacyl-CoA dehydrogenase: Mtpalpha.
20. 3-Oxooctanoyl-CoA <=> Hexanoyl-CoA + Acetyl-CoA. Hexanoyl-CoA + Acetyl-CoA <=> CoA + 3-Oxooctanoyl-CoA (R04747, EC 2.3.1.16). Catalysed by acetyl-CoA acyltransferase 2: yip2; acetyl-CoA acyltransferase: 119679380, Mtpbeta.
21. Hexanoyl-CoA => trans-Hex-2-enoyl-CoA. Hexanoyl-CoA + FAD <=> trans-Hex-2-enoyl-CoA + FADH2 (R04751, EC 1.3.3.6, 1.3.8.1, 1.3.8.5, 1.3.8.7). Catalysed by acyl-CoA oxidase: 119665362, 119673986, 119674199, 119674310, 119677972, 119680129, 119680133, 119680134, 119680135, 119680136, 119680759, 119680760, 119683428, 119683431, 119683432, 119683433, 119684147, 119687956, 119689231, 119689240, Acox3; butyryl-CoA dehydrogenase: 119663168, 119664942, 119665022, 119677253, 119682762, 119685838, 119690049; acyl-CoA dehydrogenase: 119670846, Mcad; short-chain 2-methylacyl-CoA dehydrogenase: 119669255, 119669866, 119670213, 119670214.
22. trans-Hex-2-enoyl-CoA <=> (S)-Hydroxyhexanoyl-CoA. (S)-Hydroxyhexanoyl-CoA <=> trans-Hex-2-enoyl-CoA + H2O (R04749, EC 4.2.1.17). Catalysed by enoyl-CoA hydratase: 119667479, 119683601, 119684321; enoyl-CoA hydratase / long-chain 3-hydroxyacyl-CoA dehydrogenase: Mtpalpha.
23. (S)-Hydroxyhexanoyl-CoA <=> 3-Oxohexanoyl-CoA. (S)-Hydroxyhexanoyl-CoA + NAD+ <=> 3-Oxohexanoyl-CoA + NADH + H+ (R04748, EC 1.1.1.211). Catalysed by enoyl-CoA hydratase / long-chain 3-hydroxyacyl-CoA dehydrogenase: Mtpalpha.
24. 3-Oxohexanoyl-CoA <=> Butanoyl-CoA + Acetyl-CoA. Acetyl-CoA + Butanoyl-CoA <=> CoA + 3-Oxohexanoyl-CoA (R01177, EC 2.3.1.16, 2.3.1.9). Catalysed by acetyl-CoA C-acetyltransferase: Acat1 (119671519), Acat2 (119671826); acetyl-CoA acyltransferase 2: yip2; acetyl-CoA acyltransferase: 119679380, Mtpbeta.
25. Butanoyl-CoA <=> Crotonoyl-CoA. Butanoyl-CoA + FAD <=> FADH2 + Crotonoyl-CoA (R01175, EC 1.3.3.6, 1.3.8.1, 1.3.8.7). Catalysed by acyl-CoA oxidase: 119665362, 119673986, 119674199, 119674310, 119677972, 119680129, 119680133, 119680134, 119680135, 119680136, 119680759, 119680760, 119683428, 119683431, 119683432, 119683433, 119684147, 119687956, 119689231, 119689240, Acox3; butyryl-CoA dehydrogenase: 119663168, 119664942, 119665022, 119677253, 119682762, 119685838, 119690049; acyl-CoA dehydrogenase: 119670846, Mcad; short-chain 2-methylacyl-CoA dehydrogenase: 119669255, 119669866, 119670213, 119670214.
26. Crotonoyl-CoA <=> (S)-3-Hydroxybutanoyl-CoA. (S)-3-Hydroxybutanoyl-CoA <=> Crotonoyl-CoA + H2O (R03026, EC 4.2.1.17). Catalysed by enoyl-CoA hydratase: 119667479, 119683601, 119684321; enoyl-CoA hydratase / long-chain 3-hydroxyacyl-CoA dehydrogenase: Mtpalpha.
27. (S)-3-Hydroxybutanoyl-CoA <=> Acetoacetyl-CoA. Reaction R01975. No gene is listed for this step.
28. Acetoacetyl-CoA <=> Acetyl-CoA. 2 Acetyl-CoA <=> CoA + Acetoacetyl-CoA (R00238, EC 2.3.1.16, 2.3.1.9). Catalysed by acetyl-CoA C-acetyltransferase: Acat1, Acat2; acetyl-CoA acyltransferase 2: yip2; acetyl-CoA acyltransferase: 119679380, Mtpbeta.

[Reaction sequence 3]
1. Acyl-CoA + Acetyl-CoA => 3-Oxoacyl-CoA. Acyl-CoA + Acetyl-CoA <=> CoA + 3-Oxoacyl-CoA (R00391, EC 2.3.1.16). Catalysed by acetyl-CoA acyltransferase 2: yip2; acetyl-CoA acyltransferase: 119679380, Mtpbeta.
2. 3-Oxoacyl-CoA => (3S)-3-Hydroxyacyl-CoA. (3S)-3-Hydroxyacyl-CoA + NAD+ <=> 3-Oxoacyl-CoA + NADH + H+ (R01778, EC 1.1.1.211). Catalysed by enoyl-CoA hydratase / long-chain 3-hydroxyacyl-CoA dehydrogenase: Mtpalpha.
3. (3S)-3-Hydroxyacyl-CoA => trans-2,3-Dehydroacyl-CoA. (3S)-3-Hydroxyacyl-CoA <=> trans-2,3-Dehydroacyl-CoA + H2O (R02685, EC 4.2.1.17). Catalysed by enoyl-CoA hydratase: 119667479, 119683601, 119684321; enoyl-CoA hydratase / long-chain 3-hydroxyacyl-CoA dehydrogenase: Mtpalpha.
4. trans-2,3-Dehydroacyl-CoA => Acyl-CoA. Acyl-CoA + NADP+ <=> trans-2,3-Dehydroacyl-CoA + NADPH + H+ (R07162, EC 1.3.1.38). Catalysed by mitochondrial enoyl-[acyl-carrier protein] reductase / trans-2-enoyl-CoA reductase: 119677430.
5. From the substrate of step 1: Butanoyl-CoA + Acetyl-CoA <=> 3-Oxohexanoyl-CoA. Reaction R01177 (Acat1, Acat2, yip2, 119679380, Mtpbeta), as in step 24 of reaction sequence 2.
6. 3-Oxohexanoyl-CoA <=> (S)-Hydroxyhexanoyl-CoA. Reaction R04748 (Mtpalpha), as in step 23 of reaction sequence 2.
7. (S)-Hydroxyhexanoyl-CoA <=> trans-Hex-2-enoyl-CoA. Reaction R04749 (119667479, 119683601, 119684321, Mtpalpha), as in step 22 of reaction sequence 2.
8. trans-Hex-2-enoyl-CoA => Hexanoyl-CoA. trans-Hex-2-enoyl-CoA + NADPH + H+ <=> Hexanoyl-CoA + NADP+ (R06985, EC 1.3.1.38). Catalysed by mitochondrial enoyl-[acyl-carrier protein] reductase / trans-2-enoyl-CoA reductase: 119677430.
9. Hexanoyl-CoA + Acetyl-CoA <=> 3-Oxooctanoyl-CoA. Reaction R04747 (yip2, 119679380, Mtpbeta), as in step 20 of reaction sequence 2.
10. 3-Oxooctanoyl-CoA <=> (S)-3-Hydroxyoctanoyl-CoA. Reaction R04745 (Mtpalpha), as in step 19 of reaction sequence 2.
11. (S)-3-Hydroxyoctanoyl-CoA <=> trans-Oct-2-enoyl-CoA. Reaction R04746 (119667479, 119683601, 119684321, Mtpalpha), as in step 18 of reaction sequence 2.
12. trans-Oct-2-enoyl-CoA => Octanoyl-CoA. Octanoyl-CoA + NADP+ <=> trans-Oct-2-enoyl-CoA + NADPH + H+ (R03776, EC 1.3.1.38). Catalysed by mitochondrial enoyl-[acyl-carrier protein] reductase / trans-2-enoyl-CoA reductase: 119677430.
13. Octanoyl-CoA + Acetyl-CoA <=> 3-Oxodecanoyl-CoA. Reaction R03778 (yip2, 119679380, Mtpbeta), as in step 16 of reaction sequence 2.
14. 3-Oxodecanoyl-CoA <=> (S)-Hydroxydecanoyl-CoA. Reaction R04743 (Mtpalpha), as in step 15 of reaction sequence 2.
15. (S)-Hydroxydecanoyl-CoA <=> trans-Dec-2-enoyl-CoA. Reaction R04744 (119667479, 119683601, 119684321, Mtpalpha), as in step 14 of reaction sequence 2.
16. trans-Dec-2-enoyl-CoA => Decanoyl-CoA. Decanoyl-CoA + NADP+ <=> trans-Dec-2-enoyl-CoA + NADPH + H+ (R04753, EC 1.3.1.38). Catalysed by mitochondrial enoyl-[acyl-carrier protein] reductase / trans-2-enoyl-CoA reductase: 119677430.
17. Decanoyl-CoA + Acetyl-CoA <=> 3-Oxododecanoyl-CoA. Reaction R04742 (yip2, 119679380, Mtpbeta), as in step 12 of reaction sequence 2.
18. 3-Oxododecanoyl-CoA <=> (S)-3-Hydroxydodecanoyl-CoA. Reaction R04741 (Mtpalpha), as in step 11 of reaction sequence 2.
19. (S)-3-Hydroxydodecanoyl-CoA <=> 2-trans-Dodecenoyl-CoA. Reaction R04170 (119667479, 119683601, 119684321, Mtpalpha), as in step 10 of reaction sequence 2.
20. 2-trans-Dodecenoyl-CoA => Lauroyl-CoA. Lauroyl-CoA + NADP+ <=> 2-trans-Dodecenoyl-CoA + NADPH + H+ (R03856, EC 1.3.1.38). Catalysed by mitochondrial enoyl-[acyl-carrier protein] reductase / trans-2-enoyl-CoA reductase: 119677430.
21. Lauroyl-CoA + Acetyl-CoA <=> 3-Oxotetradecanoyl-CoA. Reaction R03858 (yip2, 119679380, Mtpbeta), as in step 8 of reaction sequence 2.
22. 3-Oxotetradecanoyl-CoA <=> (S)-3-Hydroxytetradecanoyl-CoA. Reaction R04739 (Mtpalpha), as in step 7 of reaction sequence 2.
23. (S)-3-Hydroxytetradecanoyl-CoA <=> trans-Tetradec-2-enoyl-CoA. Reaction R04740 (119667479, 119683601, 119684321, Mtpalpha), as in step 6 of reaction sequence 2.
24. trans-Tetradec-2-enoyl-CoA => Tetradecanoyl-CoA. Tetradecanoyl-CoA + NADP+ <=> trans-Tetradec-2-enoyl-CoA + NADPH + H+ (R03989, EC 1.3.1.38). Catalysed by mitochondrial enoyl-[acyl-carrier protein] reductase / trans-2-enoyl-CoA reductase: 119677430.
25. Tetradecanoyl-CoA + Acetyl-CoA <=> 3-Oxopalmitoyl-CoA. Reaction R03991 (yip2, 119679380, Mtpbeta), as in step 4 of reaction sequence 2.
26. 3-Oxopalmitoyl-CoA <=> (S)-3-Hydroxyhexadecanoyl-CoA. Reaction R04737 (Mtpalpha), as in step 3 of reaction sequence 2.
27. (S)-3-Hydroxyhexadecanoyl-CoA <=> trans-Hexadec-2-enoyl-CoA. Reaction R04738 (119667479, 119683601, 119684321, Mtpalpha), as in step 2 of reaction sequence 2.
28. trans-Hexadec-2-enoyl-CoA => Palmitoyl-CoA. Palmitoyl-CoA + NADP+ <=> trans-Hexadec-2-enoyl-CoA + NADPH + H+ (R01278, EC 1.3.1.38). Catalysed by mitochondrial enoyl-[acyl-carrier protein] reductase / trans-2-enoyl-CoA reductase: 119677430.

[Reaction sequence 4]
1. (6Z,9Z,12Z,15Z,18Z,21Z)-Tetracosahexaenoyl-CoA => (2E,6Z,9Z,12Z,15Z,18Z,21Z)-Tetracosaheptaenoyl-CoA. (6Z,9Z,12Z,15Z,18Z,21Z)-Tetracosahexaenoyl-CoA + Oxygen <=> (2E,6Z,9Z,12Z,15Z,18Z,21Z)-Tetracosaheptaenoyl-CoA + Hydrogen peroxide (R07934, EC 1.3.3.6). Catalysed by acyl-CoA oxidase: 119665362, 119673986, 119674199, 119674310, 119677972, 119680129, 119680133, 119680134, 119680135, 119680136, 119680759, 119680760, 119683428, 119683431, 119683432, 119683433, 119684147, 119687956, 119689231, 119689240, Acox3.
2. (2E,6Z,9Z,12Z,15Z,18Z,21Z)-Tetracosaheptaenoyl-CoA => (3R,6Z,9Z,12Z,15Z,18Z,21Z)-3-Hydroxytetracosahexaenoyl-CoA. (3R,6Z,9Z,12Z,15Z,18Z,21Z)-3-Hydroxytetracosahexaenoyl-CoA <=> (2E,6Z,9Z,12Z,15Z,18Z,21Z)-Tetracosaheptaenoyl-CoA + H2O (R07935, EC 4.2.1.119). Catalysed by (3R)-3-hydroxyacyl-CoA dehydrogenase / 3a,7a,12a-trihydroxy-5b-cholest-24-enoyl-CoA hydratase / enoyl-CoA hydratase 2: 119668939, 119668940, 119668942, 119668944.
3. (3R,6Z,9Z,12Z,15Z,18Z,21Z)-3-Hydroxytetracosahexaenoyl-CoA => (6Z,9Z,12Z,15Z,18Z,21Z)-3-Oxotetracosahexaenoyl-CoA. (3R,6Z,9Z,12Z,15Z,18Z,21Z)-3-Hydroxytetracosahexaenoyl-CoA + NAD+ <=> (6Z,9Z,12Z,15Z,18Z,21Z)-3-Oxotetracosahexaenoyl-CoA + NADH + H+ (R07936, EC 1.1.1.-). Catalysed by (3R)-3-hydroxyacyl-CoA dehydrogenase / 3a,7a,12a-trihydroxy-5b-cholest-24-enoyl-CoA hydratase / enoyl-CoA hydratase 2: 119668939, 119668940, 119668942, 119668944.
4. (6Z,9Z,12Z,15Z,18Z,21Z)-3-Oxotetracosahexaenoyl-CoA => (4Z,7Z,10Z,13Z,16Z,19Z)-Docosahexaenoyl-CoA. (4Z,7Z,10Z,13Z,16Z,19Z)-Docosahexaenoyl-CoA + Acetyl-CoA <=> CoA + (6Z,9Z,12Z,15Z,18Z,21Z)-3-Oxotetracosahexaenoyl-CoA (R07937, EC 2.3.1.176). Catalysed by sterol carrier protein 2: ScpX (119662544), 119662545.
5. New starting compound: (6Z,9Z,12Z,15Z,18Z)-Tetracosapentaenoyl-CoA => (2E,6Z,9Z,12Z,15Z,18Z)-Tetracosahexaenoyl-CoA. (6Z,9Z,12Z,15Z,18Z)-Tetracosapentaenoyl-CoA + Oxygen <=> (2E,6Z,9Z,12Z,15Z,18Z)-Tetracosahexaenoyl-CoA + Hydrogen peroxide (R07950, EC 1.3.3.6). Catalysed by acyl-CoA oxidase: 119665362, 119673986, 119674199, 119674310, 119677972, 119680129, 119680133, 119680134, 119680135, 119680136, 119680759, 119680760, 119683428, 119683431, 119683432, 119683433, 119684147, 119687956, 119689231, 119689240, Acox3.
6. (2E,6Z,9Z,12Z,15Z,18Z)-Tetracosahexaenoyl-CoA => (3R,6Z,9Z,12Z,15Z,18Z)-3-Hydroxytetracosapentaenoyl-CoA. (3R,6Z,9Z,12Z,15Z,18Z)-3-Hydroxytetracosapentaenoyl-CoA <=> (2E,6Z,9Z,12Z,15Z,18Z)-Tetracosahexaenoyl-CoA + H2O (R07951, EC 4.2.1.119). Catalysed by (3R)-3-hydroxyacyl-CoA dehydrogenase / 3a,7a,12a-trihydroxy-5b-cholest-24-enoyl-CoA hydratase / enoyl-CoA hydratase 2: 119668939, 119668940, 119668942, 119668944.
7. (3R,6Z,9Z,12Z,15Z,18Z)-3-Hydroxytetracosapentaenoyl-CoA => (6Z,9Z,12Z,15Z,18Z)-3-Oxotetracosapentaenoyl-CoA. (3R,6Z,9Z,12Z,15Z,18Z)-3-Hydroxytetracosapentaenoyl-CoA + NAD+ <=> (6Z,9Z,12Z,15Z,18Z)-3-Oxotetracosapentaenoyl-CoA + NADH + H+ (R07952, EC 1.1.1.-). Catalysed by (3R)-3-hydroxyacyl-CoA dehydrogenase / 3a,7a,12a-trihydroxy-5b-cholest-24-enoyl-CoA hydratase / enoyl-CoA hydratase 2: 119668939, 119668940, 119668942, 119668944.
8. (6Z,9Z,12Z,15Z,18Z)-3-Oxotetracosapentaenoyl-CoA => (4Z,7Z,10Z,13Z,16Z)-Docosapentaenoyl-CoA. (4Z,7Z,10Z,13Z,16Z)-Docosapentaenoyl-CoA + Acetyl-CoA <=> CoA + (6Z,9Z,12Z,15Z,18Z)-3-Oxotetracosapentaenoyl-CoA (R07953, EC 2.3.1.176). Catalysed by sterol carrier protein 2: ScpX, 119662545.

[Reaction sequence 5]
1. Acetyl-CoA => Malonyl-CoA. ATP + Acetyl-CoA + HCO3- <=> ADP + Orthophosphate + Malonyl-CoA (R00742, EC 6.4.1.2). Catalysed by acetyl-CoA carboxylase / biotin carboxylase 1: ACC (119679842).
2. Malonyl-CoA => Malonyl-[acyl-carrier protein]. Malonyl-CoA + Acyl-carrier protein <=> CoA + Malonyl-[acyl-carrier protein] (R01626, EC 2.3.1.39, 2.3.1.85). Catalysed by [acyl-carrier-protein] S-malonyltransferase: beg (119661850), 119664158; fatty acid synthase, animal type: FASN3, FASN1.
3. From the substrate of step 1: Acetyl-CoA => Acetyl-[acyl-carrier protein]. Acetyl-CoA + Acyl-carrier protein <=> CoA + Acetyl-[acyl-carrier protein] (R01624, EC 2.3.1.85). Catalysed by fatty acid synthase, animal type: FASN3, FASN1.
4. Acetyl-[acyl-carrier protein] + Malonyl-[acyl-carrier protein] => Acetoacetyl-[acp]. Reaction R04355 (FASN3, FASN1, 119680640, 119685468), as in step 1 of reaction sequence 1.

[Further reactions]
  Hexadecanoic acid => Palmitoyl-CoA. ATP + Hexadecanoic acid + CoA <=> AMP + Palmitoyl-CoA + Diphosphate (R01280, EC 6.2.1.3). Catalysed by long-chain-fatty-acid---CoA ligase: 119663411, 119663412, 119664170, 119664274, 119664295, 119668583, 119679097; long-chain-fatty-acid---CoA ligase: bgm (119687655), 119687893, 119688435.
  Hexadecanoyl-[acp] => Hexadecanoic acid. Hexadecanoyl-[acp] + H2O <=> Acyl-carrier protein + Hexadecanoic acid (R01706, EC 2.3.1.85). Catalysed by fatty acid synthase, animal type: FASN3, FASN1.
  Hexadecanoyl-[acp] => 3-Oxostearoyl-[acp]. Hexadecanoyl-[acp] + Malonyl-[acyl-carrier protein] <=> 3-Oxostearoyl-[acp] + Acyl-carrier protein + CO2 (R07762, EC 2.3.1.179, 2.3.1.199). Catalysed by 3-oxoacyl-[acyl-carrier-protein] synthase II: 119680640, 119685468; elongation of very long chain fatty acids protein 6: Baldspot (119668706).
  3-Oxostearoyl-[acp] => (3R)-3-Hydroxyoctadecanoyl-[acyl-carrier protein]. 3-Oxostearoyl-[acp] + NADPH + H+ <=> (3R)-3-Hydroxyoctadecanoyl-[acyl-carrier protein] + NADP+ (R07763, EC 1.1.1.100). Catalysed by 3-oxoacyl-[acyl-carrier protein] reductase: 119664963.
  Palmitoyl-CoA => Hexadecanoic acid. Palmitoyl-CoA + H2O <=> CoA + Hexadecanoic acid (R01274, EC 3.1.2.22). Catalysed by palmitoyl-protein thioesterase: 119670240, 119670243, Ppt2 (119689003).
  Palmitoyl-CoA => 3-Oxostearoyl-CoA. Malonyl-CoA + Palmitoyl-CoA <=> 3-Oxostearoyl-CoA + CoA + CO2 (R07758, EC 2.3.1.199). Catalysed by elongation of very long chain fatty acids protein 6: Baldspot.
  3-Oxostearoyl-CoA => 3-Hydroxyoctadecanoyl-CoA. 3-Oxostearoyl-CoA + NADPH + H+ <=> 3-Hydroxyoctadecanoyl-CoA + NADP+ (R07759, EC 1.1.1.330). Catalysed by 17beta-estradiol 17-dehydrogenase / very-long-chain 3-oxoacyl-CoA reductase: 119666821, 119666822, 119666824, 119666825, 119666828, 119666829, 119670499, 119670500, 119670504, 119670506, 119671401, 119671426.
  3-Hydroxyoctadecanoyl-CoA => (2E)-Octadecenoyl-CoA. 3-Hydroxyoctadecanoyl-CoA <=> (2E)-Octadecenoyl-CoA + H2O (R07760, EC 4.2.1.134). Catalysed by very-long-chain (3R)-3-hydroxyacyl-CoA dehydratase: Hacd1 (119662152), Hacd2 (119689414).
  (2E)-Octadecenoyl-CoA => Stearoyl-CoA. (2E)-Octadecenoyl-CoA + NADPH + H+ <=> Stearoyl-CoA + NADP+ (R07761, EC 1.3.1.93). Catalysed by very-long-chain enoyl-CoA reductase: 119669376, 119672481, 119672487.
  Links Stearoyl-CoA and Oleoyl-CoA. Stearoyl-CoA + 2 Ferrocytochrome b5 + Oxygen + 2 H+ <=> Oleoyl-CoA + 2 Ferricytochrome b5 + 2 H2O (R02222, EC 1.14.19.1). Catalysed by stearoyl-CoA desaturase (Delta-9 desaturase): 119674590, 119677472, 119678201, 119679076, 119684727, 119686082, 119686083, 119686084, 119688059.
  L-Palmitoylcarnitine => Palmitoyl-CoA. Palmitoyl-CoA + L-Carnitine <=> CoA + L-Palmitoylcarnitine (R01923, EC 2.3.1.21). Catalysed by carnitine O-palmitoyltransferase 1, liver isoform: whd (119678725); carnitine O-palmitoyltransferase 2: 119680353, 119683838.
  Malonate => Malonyl-CoA. ATP + Malonate + CoA <=> AMP + Diphosphate + Malonyl-CoA (R12300, EC 6.2.1.76, 6.2.1.-). Catalysed by malonyl-CoA/methylmalonyl-CoA synthetase: Acsf3 (119688022).

[Other genes on the map]
  119670096: elongation of very long chain fatty acids protein 4-like [K10249; EC 2.3.1.199]
  119670216: elongation of very long chain fatty acids protein 4-like [K10249; EC 2.3.1.199]
  119680101: elongation of very long chain fatty acids protein [K10250; EC 2.3.1.199]
  119682450: elongation of very long chain fatty acids protein-like [K10250; EC 2.3.1.199]
  119686071: elongation of very long chain fatty acids protein AAEL008004-like isoform X1 [K10250; EC 2.3.1.199]
  119662076: estradiol 17-beta-dehydrogenase 8 [K13370; EC 1.1.1.62, 1.1.1.239]

Name of this pathway: Fatty acid metabolism - Teleopsis dalmanni (Malaysian stalk-eyed fly)
KEGG pathway tda01212
Class: Pathway map

[Modules complete in this genome]
  beta-Oxidation, acyl-CoA synthesis (M00086)
  Fatty acid elongation in endoplasmic reticulum (M00415)
  Fatty acid biosynthesis, initiation (M00082)
  Fatty acid biosynthesis, elongation (M00083)
  Fatty acid elongation in mitochondria (M00085)
  beta-Oxidation (M00087)
  beta-Oxidation, peroxisome, VLCFA (M00861)
